One subsystem of Model Exported from COBRA Toolbox (emilpaulitz/PCM), a genome-scale metabolic model of an organism or community that the file does not name: 3 reactions and 2 genes.

- Chorismate <=> Prephenate in the chloroplast. Chorismate pyruvatemutase (EC 5.4.99.5), no gene assigned.
- H+, proton + Arogenate => H2O, water + CO2, carbon dioxide + Phenylalanine in the chloroplast. AGN dehydratase (EC 4.2.1.91), encoded by LOC100829551 or LOC100842822. KEGG R00691.
- H+, proton + Arogenate => H2O, water + CO2, carbon dioxide + Phenylalanine in the chloroplast. L-arogenate hydro-lyase (decarboxylating; L-phenylalanine-forming) (EC 4.2.1.51, 4.2.1.91), encoded by LOC100829551 or LOC100842822. Evidence and GPR from Uniprot or BRENDA

Genes: LOC100829551, LOC100842822

Subsystem: MetaCyc:L-phenylalanine biosynthesis II